Path2Models BMID000000142845: Purine metabolism
Organism: Marinobacter adhaerens (strain HP15)
73 reactions and 59 genes.
The model assigns no subsystems; reactions are grouped by the KEGG pathway of their KEGG reaction, so a group may be only a fragment of its pathway. Arrows are two-way because the pipeline did not curate directions.

- pyruvate + ATP ⇌ H(+) + ADP + phosphoenolpyruvate in the intracellular. ATP:pyruvate 2-O-phosphotransferase (EC 2.7.1.40), encoded by HP15_2176 or HP15_1489 or HP15_2229.
- H(+) + pyruvate + GTP ⇌ H(+) + GDP(2-) + phosphoenolpyruvate in the intracellular. GTP:pyruvate 2-O-phosphotransferase (EC 2.7.1.40), encoded by HP15_2176 or HP15_1489.
- thioredoxin + GDP(2-) ⇌ thioredoxin disulfide + H2O + dGDP in the intracellular. 2'-Deoxyguanosine 5'-diphosphate:oxidized-thioredoxin 2'-oxidoreductase (EC 1.17.4.1), encoded by HP15_1447 or HP15_3648 or HP15_3649.
- dGDP + ADP ⇌ ATP + dGMP(2-) in the intracellular. ATP:dGMP phosphotransferase (EC 2.7.4.12, 2.7.4.8), encoded by HP15_303.
- H2O + dGMP(2-) ⇌ 2'-deoxyguanosine + phosphate in the intracellular. 2'-Deoxyguanosine 5'-monophosphate phosphohydrolase (EC 3.1.3.2, 3.1.3.31, 3.1.3.5, 3.1.3.6, 3.6.1.11), encoded by HP15_1279 or HP15_3866.
- H(+) + dGMP(2-) + ADP ⇌ ATP + 2'-deoxyguanosine in the intracellular. ATP:deoxyguanosine 5'-phosphotransferase (EC 2.7.1.113, 2.7.1.74), encoded by HP15_1279 or HP15_3866.
- H2O + dGTP(3-) ⇌ H(+) + diphosphate(3-) + dGMP(2-) in the intracellular. 2'-Deoxyguanosine 5'-triphosphate diphosphohydrolase (EC 3.5.4.25, 3.6.1.-, 3.6.1.19, 3.6.1.23, 3.6.1.55, 3.6.1.56), encoded by HP15_281.
- H2O + L-glutamine zwitterion + 5-phosphoribosyl diphosphate ⇌ diphosphate(3-) + 5-phosphonato-D-ribosylaminium(1-) + L-glutamate in the intracellular. 5-phosphoribosylamine:diphosphate phospho-alpha-D-ribosyltransferase (glutamate-amidating) (EC 2.4.2.14), encoded by HP15_1821.
- H2O + 5'-xanthylate(2-) + ATP + L-glutamine zwitterion ⇌ 2 H(+) + diphosphate(3-) + GMP(3-) + AMP + L-glutamate in the intracellular. Xanthosine-5'-phosphate:L-glutamine amido-ligase (AMP-forming) (EC 6.3.4.1, 6.3.5.2), encoded by HP15_2050 or HP15_898.
- H2O + ATP + L-glutamine zwitterion + N(2)-formyl-N(1)-(5-phospho-D-ribosyl)glycinamide(2-) ⇌ H(+) + 2-(Formamido)-N1-(5-prime-phosphoribosyl)acetamidine + ADP + L-glutamate + phosphate in the intracellular. 5'-Phosphoribosylformylglycinamide:L-glutamine amido-ligase (ADP-forming) (EC 6.3.5.3), encoded by HP15_1239.
- H(+) + ATP + 2-(Formamido)-N1-(5-prime-phosphoribosyl)acetamidine ⇌ H(+) + 5-amino-1-(5-phosphonato-D-ribosyl)imidazol-3-ium + ADP + phosphate in the intracellular. 2-(Formamido)-N1-(5-phosphoribosyl)acetamidine cyclo-ligase (ADP-forming) (EC 6.3.3.1), encoded by HP15_1299.
- 2 H(+) + 5-carboxylatoamino-1-(5-O-phosphonato-D-ribosyl)imidazole(3-) + ADP + phosphate ⇌ ATP + 5-amino-1-(5-phosphonato-D-ribosyl)imidazol-3-ium + bicarbonate in the intracellular. 5-amino-1-(5-phospho-D-ribosyl)imidazole:carbon-dioxide ligase (ADP-forming) (EC 6.3.4.18), encoded by HP15_2350.
- 2 H(+) + diphosphate(3-) + GMP(3-) + AMP ⇌ NH4(+) + 5'-xanthylate(2-) + ATP in the intracellular. Xanthosine-5'-phosphate:ammonia ligase (AMP-forming) (EC 6.3.4.1, 6.3.5.2), encoded by HP15_2050 or HP15_898.
- 2 H(+) + urea + H2O ⇌ CO(2) + 2 NH4(+) in the intracellular. Urea amidohydrolase (EC 3.5.1.5), encoded by HP15_2873 or HP15_2874 or HP15_2875.
- 2 H(+) + carbamoyl phosphate(2-) + ADP ⇌ CO(2) + NH4(+) + ATP in the intracellular. ATP:carbamate phosphotransferase (EC 2.7.2.2), encoded by HP15_3988.
- H(+) + NADH(2-) + 5'-xanthylate(2-) ⇌ IMP(2-) + H2O + NAD(+) in the intracellular. IMP:NAD+ oxidoreductase (EC 1.1.1.205), encoded by HP15_2051.
- H(+) + IMP(2-) + L-aspartate(1-) + GTP ⇌ 2 H(+) + GDP(2-) + N(6)-(1,2-dicarboxylatoethyl)-AMP(4-) + phosphate in the intracellular. IMP:L-aspartate ligase (GDP-forming) (EC 6.3.4.4), encoded by HP15_2494.
- AMP + fumarate(2-) ⇌ N(6)-(1,2-dicarboxylatoethyl)-AMP(4-) in the intracellular. N6-(1,2-dicarboxyethyl)AMP AMP-lyase (fumarate-forming) (EC 4.3.2.2), encoded by HP15_2088.
- H(+) + GMP(3-) + ATP ⇌ GDP(2-) + ADP in the intracellular. ATP:GMP phosphotransferase (EC 2.7.4.8), encoded by HP15_303.
- A 3'-phosphopolynucleotide + phosphate ⇌ GDP(2-) + A 3'-phosphopolynucleotide in the intracellular. polyribonucleotide:phosphate guanylyltransferase (EC 2.7.7.8), encoded by HP15_3063.
- A 3'-phosphopolynucleotide + phosphate ⇌ A 3'-phosphopolynucleotide + ADP in the intracellular. polyribonucleotide:phosphate adenylyltransferase (EC 2.7.7.8), encoded by HP15_3063.
- ATP + A 3'-phosphopolynucleotide ⇌ diphosphate(3-) + A 3'-phosphopolynucleotide in the intracellular. ATP:polynucleotide adenylyltransferase (EC 2.7.7.19, 2.7.7.48, 2.7.7.6), encoded by HP15_304 or HP15_373 or HP15_374 or HP15_404.
- A 3'-phosphopolynucleotide + GTP ⇌ diphosphate(3-) + A 3'-phosphopolynucleotide in the intracellular. GTP:RNA guanylyltransferase (DNA-directed) (EC 2.7.7.48, 2.7.7.6), encoded by HP15_304 or HP15_373 or HP15_374 or HP15_404.
- ATP ⇌ diphosphate(3-) + 3',5'-cyclic AMP(1-) in the intracellular. ATP diphosphate-lyase (cyclizing; 3',5'-cyclic-AMP-forming) (EC 4.6.1.1), encoded by HP15_245.
- diphosphate(3-) + DNA ⇌ dATP + DNA in the intracellular. Deoxyadenosine 5'-triphosphate:DNA deoxynucleotidyltransferase (DNA-directed) (EC 2.7.7.7), encoded by HP15_1253 or HP15_1269 or HP15_1314 or HP15_1802 or HP15_1844 or HP15_1885 or HP15_1993 or HP15_2475 or HP15_293 or HP15_3043 or HP15_3703 or HP15_3950.
- ATP + dADP ⇌ dATP + ADP in the intracellular. ATP:dADP phosphotransferase (EC 2.7.4.6), encoded by HP15_1489 or HP15_2176.
- pyruvate + dATP ⇌ H(+) + dADP + phosphoenolpyruvate in the intracellular. dATP:pyruvate 2-O-phosphotransferase (EC 2.7.1.40), encoded by HP15_2176 or HP15_1489.
- thioredoxin + ADP ⇌ thioredoxin disulfide + H2O + dADP in the intracellular. 2'-Deoxyadenosine 5'-diphosphate:oxidized-thioredoxin 2'-oxidoreductase (EC 1.17.4.1), encoded by HP15_1447 or HP15_3648 or HP15_3649.
- dADP + ADP ⇌ ATP + dAMP in the intracellular. ATP:dAMP phosphotransferase (EC 2.7.4.11, 2.7.4.3), encoded by HP15_797.
- H2O + dAMP ⇌ 2'-deoxyadenosine + phosphate in the intracellular. 2'-Deoxyadenosine 5'-monophosphate phosphohydrolase (EC 3.1.3.5), encoded by HP15_1279 or HP15_3866.
- H(+) + dAMP + ADP ⇌ ATP + 2'-deoxyadenosine in the intracellular. ATP:deoxyadenosine 5'-phosphotransferase (EC 2.7.1.74, 2.7.1.76), encoded by HP15_1279 or HP15_3866.
- pyruvate + dGTP(3-) ⇌ H(+) + dGDP + phosphoenolpyruvate in the intracellular. dGTP:pyruvate 2-O-phosphotransferase (EC 2.7.1.40), encoded by HP15_2176 or HP15_1489.
- H(+) + ATP + dGDP ⇌ dGTP(3-) + ADP in the intracellular. ATP:dGDP phosphotransferase (EC 2.7.4.6), encoded by HP15_1489 or HP15_2176.
- diphosphate(3-) + DNA ⇌ dGTP(3-) + DNA in the intracellular. Deoxyguanosine 5'-triphosphate:DNA deoxynucleotidyltransferase (DNA-directed) (EC 2.7.7.7), encoded by HP15_1253 or HP15_1269 or HP15_1314 or HP15_1802 or HP15_1844 or HP15_1885 or HP15_1993 or HP15_2475 or HP15_293 or HP15_3043 or HP15_3703 or HP15_3950.
- adenine + 5-phosphoribosyl diphosphate ⇌ diphosphate(3-) + AMP in the intracellular. AMP:diphosphate phospho-D-ribosyltransferase (EC 2.4.2.7, 2.4.2.8), encoded by HP15_2549.
- hypoxanthine + 5-phosphoribosyl diphosphate ⇌ diphosphate(3-) + IMP(2-) in the intracellular. IMP:diphosphate phospho-D-ribosyltransferase (EC 2.4.2.8), encoded by HP15_3351.
- inosine + phosphate ⇌ IMP(2-) + H2O in the intracellular. Inosine 5'-monophosphate phosphohydrolase (EC 3.1.3.1, 3.1.3.31, 3.1.3.5), encoded by HP15_1279 or HP15_3866.
- H2O + ITP(3-) ⇌ H(+) + diphosphate(3-) + IMP(2-) in the intracellular. Inosine 5'-triphosphate pyrophosphohydrolase (EC 3.6.1.-, 3.6.1.19, 3.6.1.8), encoded by HP15_792 or HP15_281.
- IMP(2-) + H2O ⇌ 5-formamido-1-(5-phospho-D-ribosyl)imidazole-4-carboxamide(2-) in the intracellular. IMP 1,2-hydrolase (decyclizing) (EC 2.1.2.3, 3.5.4.10), encoded by HP15_3227.
- 10-formyltetrahydrofolate(2-) + 5-amino-1-(5-phospho-D-ribosyl)imidazole-4-carboxamide(2-) ⇌ 5-formamido-1-(5-phospho-D-ribosyl)imidazole-4-carboxamide(2-) + (6S)-5,6,7,8-tetrahydrofolate in the intracellular. 10-Formyltetrahydrofolate:5'-phosphoribosyl-5-amino-4-imidazolecarboxamide formyltransferase (EC 2.1.2.3), encoded by HP15_3227 or HP15_1245 or HP15_1298.
- ATP + 5-amino-1-(5-phospho-D-ribosyl)imidazole-4-carboxamide(2-) + formate ⇌ 5-formamido-1-(5-phospho-D-ribosyl)imidazole-4-carboxamide(2-) + ADP + phosphate in the intracellular. 5-formaminoimidazole-4-carboxamide-1-beta-D-ribofuranosyl 5'-monophosphate synthetase (EC 6.3.4.-), encoded by HP15_3227.
- H(+) + N(2)-formyl-N(1)-(5-phospho-D-ribosyl)glycinamide(2-) + (6S)-5,6,7,8-tetrahydrofolate ⇌ 10-formyltetrahydrofolate(2-) + N(1)-(5-phospho-D-ribosyl)glycinamide(1-) in the intracellular. 10-Formyltetrahydrofolate:5'-phosphoribosylglycinamide formyltransferase (EC 2.1.2.2), encoded by HP15_1245 or HP15_1298 or HP15_3227.
- H(+) + N(1)-(5-phospho-D-ribosyl)glycinamide(1-) + ADP + phosphate ⇌ glycine + ATP + 5-phosphonato-D-ribosylaminium(1-) in the intracellular. 5-Phospho-D-ribosylamine:glycine ligase (ADP-forming) (EC 6.3.4.13), encoded by HP15_3228.
- hypoxanthine + D-ribose 5-phosphate ⇌ IMP(2-) + H2O in the intracellular. 5'-Inosinate phosphoribohydrolase (EC 3.2.2.12), encoded by HP15_3351.
- 9H-xanthine + 5-phosphoribosyl diphosphate ⇌ diphosphate(3-) + 5'-xanthylate(2-) in the intracellular. XMP:pyrophosphate phosphoribosyltransferase (EC 2.4.2.22, 2.4.2.8), encoded by HP15_3351.
- guanine + 5-phosphoribosyl diphosphate ⇌ diphosphate(3-) + GMP(3-) in the intracellular. GMP:diphosphate 5-phospho-alpha-D-ribosyltransferase (EC 2.4.2.22, 2.4.2.7, 2.4.2.8), encoded by HP15_3351 or HP15_2549.
- guanosine + phosphate ⇌ GMP(3-) + H2O in the intracellular. Guanosine 5'-monophosphate phosphohydrolase (EC 3.1.3.1, 3.1.3.2, 3.1.3.25, 3.1.3.31, 3.1.3.5, 3.1.3.6, 3.6.1.11), encoded by HP15_1279 or HP15_3866.
- H2O + GTP ⇌ H(+) + diphosphate(3-) + GMP(3-) in the intracellular. GTP diphosphohydrolase (diphosphate-forming) (EC 3.5.4.25, 3.6.1.19, 3.6.1.55, 3.6.1.8, 3.6.1.9), encoded by HP15_792 or HP15_281.
- H(+) + ATP + sulfate ⇌ diphosphate(3-) + adenosine 5'-phosphosulfate in the intracellular. ATP:sulfate adenylyltransferase (EC 2.7.7.4), encoded by HP15_2462.
- H(+) + 3'-phosphoadenosine-5'-phosphosulfate + ADP ⇌ adenosine 5'-phosphosulfate + ATP in the intracellular. ATP:adenylylsulfate 3'-phosphotransferase (EC 2.7.1.25), encoded by HP15_2405.
- H(+) + diphosphate(3-) + 5'-xanthylate(2-) ⇌ XTP(3-) + H2O in the intracellular. XTP pyrophosphohydrolase (EC 3.6.1.-, 3.6.1.19), encoded by HP15_281.
- H2O + ATP ⇌ H(+) + diphosphate(3-) + AMP in the intracellular. ATP diphosphohydrolase (diphosphate-forming) (EC 3.6.1.8, 6.5.1.1, 6.5.1.3), encoded by HP15_792.
- dITP + H2O ⇌ H(+) + diphosphate(3-) + dIMP in the intracellular. 2'-Deoxyinosine-5'-triphosphate pyrophosphohydrolase (EC 3.6.1.-, 3.6.1.19), encoded by HP15_281.
- diphosphate(3-) + 3',5'-cyclic GMP(1-) ⇌ GTP in the intracellular. GTP diphosphate-lyase (cyclizing; 3',5'-cyclic-GMP-forming) (EC 4.6.1.1, 4.6.1.2), encoded by HP15_245.
- 5-phosphoribosyl diphosphate + 5-amino-4-imidazolecarboxyamide ⇌ diphosphate(3-) + 5-amino-1-(5-phospho-D-ribosyl)imidazole-4-carboxamide(2-) in the intracellular. 1-(5'-Phosphoribosyl)-5-amino-4-imidazolecarboxamide:pyrophosphate phosphoribosyltransferase (EC 2.4.2.7), encoded by HP15_2549.
- (2S)-2-[5-amino-1-(5-O-phosphonato-beta-D-ribosyl)imidazole-4-carboxamido]succinate ⇌ 5-amino-1-(5-phospho-D-ribosyl)imidazole-4-carboxamide(2-) + fumarate(2-) in the intracellular. 1-(5'-Phosphoribosyl)-5-amino-4-(N-succinocarboxamide)-imidazole AMP-lyase (EC 4.3.2.2), encoded by HP15_2088.
- H2O + 5'-xanthylate(2-) ⇌ xanthosine + phosphate in the intracellular. Xanthosine 5'-phosphate phosphohydrolase (EC 3.1.3.5), encoded by HP15_1279 or HP15_3866.
- H(+) + GTP + ADP ⇌ ATP + GDP(2-) in the intracellular. ATP:GDP phosphotransferase (EC 2.7.4.6, 2.7.4.8), encoded by HP15_1489 or HP15_2176.
- H(+) + AMP + 5-phosphoribosyl diphosphate ⇌ ATP + D-ribose 5-phosphate in the intracellular. ATP:D-ribose-5-phosphate diphosphotransferase (EC 2.7.6.1), encoded by HP15_707.
- alpha-D-ribose 1-phosphate(2-) ⇌ D-ribose 5-phosphate in the intracellular. D-Ribose 1,5-phosphomutase (EC 5.4.2.2, 5.4.2.7), encoded by HP15_3318.
- H2O + ADP-D-ribose ⇌ 2 H(+) + AMP + D-ribose 5-phosphate in the intracellular. ADP-ribose ribophosphohydrolase (EC 3.6.1.-, 3.6.1.13, 3.6.1.21, 3.6.1.53), encoded by HP15_454.
- H(+) + (2S)-2-[5-amino-1-(5-O-phosphonato-beta-D-ribosyl)imidazole-4-carboxamido]succinate + ADP + phosphate ⇌ ATP + L-aspartate(1-) + 5-amino-1-(5-phosphonato-D-ribosyl)imidazole-4-carboxylate in the intracellular. 1-(5-Phosphoribosyl)-5-amino-4-carboxyimidazole:L-aspartate ligase (ADP-forming) (EC 6.3.2.6), encoded by HP15_2025.
- 5-amino-1-(5-phosphonato-D-ribosyl)imidazole-4-carboxylate ⇌ 5-carboxylatoamino-1-(5-O-phosphonato-D-ribosyl)imidazole(3-) in the intracellular. 5-carboxyamino-1-(5-phospho-D-ribosyl)imidazole carboxymutase (EC 5.4.99.18), encoded by HP15_2349.
- ATP + ADP ⇌ ATP + ADP in the intracellular. ATP:ADP phosphatransferase (EC 2.4.2.12, 2.7.4.6, 3.6.4.10), encoded by HP15_1489 or HP15_2176.
- AMP + ATP ⇌ 2 ADP in the intracellular. ATP:AMP phosphotransferase (EC 2.7.4.3), encoded by HP15_797.
- H(+) + ATP + IDP ⇌ ITP(3-) + ADP in the intracellular. ATP:IDP phosphotransferase (EC 2.7.4.6), encoded by HP15_1489.
- 2 H(+) + guanosine 3',5'-bis(diphosphate) + phosphate ⇌ H(+) + guanosine 3'-diphosphate 5'-triphosphate + H2O in the intracellular. guanosine 3'-diphosphate 5'-triphosphate 5'-phosphohydrolase (EC 3.6.1.11, 3.6.1.40), encoded by HP15_228.
- H(+) + AMP + guanosine 3'-diphosphate 5'-triphosphate ⇌ ATP + GTP in the intracellular. ATP:GTP 3'-diphosphotransferase (EC 2.7.6.5), encoded by HP15_791.
- 2 H(+) + 2 ADP ⇌ P(1),P(4)-bis(5'-adenosyl) tetraphosphate(4-) + H2O in the intracellular. P1,P4-bis(5'-adenosyl)-tetraphosphate nucleotidebisphosphohydrolase (EC 3.6.1.41), encoded by HP15_3277.
- H2O + ATP ⇌ H(+) + ADP + phosphate in the intracellular. ATP phosphohydrolase (EC 3.6.3.6), encoded by HP15_792.
- dIDP + ATP ⇌ dITP + ADP in the intracellular. ATP:dIDP phosphotransferase (EC 2.7.4.6), encoded by HP15_1489.
- H(+) + AMP + ADP ⇌ adenosine + ATP in the intracellular. ATP:adenosine 5'-phosphotransferase (EC 2.7.1.20, 2.7.1.74), encoded by HP15_1279 or HP15_3866.
- adenosine + phosphate ⇌ AMP + H2O in the intracellular. Adenosine 5'-monophosphate phosphohydrolase (EC 3.1.3.1, 3.1.3.2, 3.1.3.31, 3.1.3.5, 3.1.3.6, 3.6.1.11, 3.6.1.5, 3.6.1.9), encoded by HP15_1279 or HP15_3866.

Genes: HP15_2176, HP15_1489, HP15_2229, HP15_707, HP15_3318, HP15_1447, HP15_3648, HP15_3649, HP15_1821, HP15_3228, HP15_1245, HP15_1298, HP15_3227, HP15_1299, HP15_2088, HP15_2025, HP15_3063, HP15_245, HP15_304, HP15_373, HP15_374, HP15_404, HP15_1253, HP15_1269, HP15_1314, HP15_1802, HP15_1844, HP15_1885, HP15_1993, HP15_2475, HP15_293, HP15_3043, HP15_3703, HP15_3950, HP15_797, HP15_2494, HP15_1279, HP15_3866, HP15_2549, HP15_2051, HP15_2050, HP15_898, HP15_3351, HP15_303, HP15_2873, HP15_2874, HP15_2875, HP15_228, HP15_791, HP15_3277, HP15_2462, HP15_1239, HP15_792, HP15_281, HP15_454, HP15_3988, HP15_2350, HP15_2349, HP15_2405